Alternate Carbon Metabolism in Mitsuokella multacida DSM 20544
Subsystem of EMBL GEMs Mitsuokella multacida DSM 20544, a genome-scale metabolic model of Mitsuokella multacida DSM 20544. It holds 84 reactions and 73 genes.
The model file names no subsystems; reactions are grouped by the subsystem or pathway that their identifiers have in BiGG, VMH, KEGG or MetaCyc, so a group may be only a fragment of its pathway.

1. 2-dehydro-D-gluconate reductase (NADH) (2DGLCNRx)
   H+ + NADH + 2-Dehydro-D-gluconate -> D-Gluconate + NAD+  (cytosol)

2. 5-dehydro-D-gluconate reductase (5DGLCNR), EC 1.1.1.69
   5-Dehydro-D-gluconate + H+ + NADPH <-> D-Gluconate + NADP+  (cytosol)
   Genes: MITSMUL_RS07420

3. Arabinose-5-phosphate isomerase (A5PISO), EC 5.3.1.13
   D-Ribulose 5-phosphate <-> D-Arabinose 5-phosphate  (cytosol)
   Genes: MITSMUL_RS06255

4. Arbutin 6-phosphate glucohydrolase (AB6PGH), EC 3.2.1.86
   Arbutin 6-phosphate + H2O -> D-Glucose 6-phosphate + Hydroquinone  (cytosol)
   Genes: MITSMUL_RS04725

5. Phosphoglucomutase (PGMT), EC 5.4.2.5
   D-Glucose 1-phosphate <-> D-Glucose 6-phosphate  (cytosol)
   Genes: glmM or gpmI or MITSMUL_RS11905

6. Alpha,alpha-trehalose-phosphate synthase (UDP-forming) (TRE6PS), EC 2.4.1.15
   D-Glucose 6-phosphate + UDPglucose -> H+ + Alpha,alpha'-Trehalose 6-phosphate + UDP  (cytosol)

7. Trehalose-6-phosphate hydrolase (TRE6PH), EC 3.2.1.93
   H2O + Alpha,alpha'-Trehalose 6-phosphate -> D-Glucose 6-phosphate + D-Glucose  (cytosol)
   Genes: treC

8. N-acetylmuramate 6-phosphate hydrolase (ACM6PH), EC 4.2.1.126
   N-acetylmuramate 6-phosphate + H2O -> N-Acetyl-D-glucosamine 6-phosphate + D-Lactate  (cytosol)
   Genes: murQ

9. N-acetylglucosamine-6-phosphate deacetylase (AGDC), EC 3.5.1.25
   N-Acetyl-D-glucosamine 6-phosphate + H2O -> Acetate + D-Glucosamine 6-phosphate  (cytosol)
   Genes: nagA

10. Glucosamine-6-phosphate deaminase (G6PDA), EC 3.5.99.6
   D-Glucosamine 6-phosphate + H2O -> D-Fructose 6-phosphate + Ammonium  (cytosol)
   Genes: nagB

11. D-fructose 6-phosphate phosphatase (F6PP)
   D-Fructose 6-phosphate + H2O -> D-Fructose + Phosphate  (cytosol)
   Genes: MITSMUL_RS04370 or MITSMUL_RS11455

12. Hexokinase (D-fructose:ATP) (HEX7), EC 2.7.1.4
   ATP + D-Fructose -> ADP + D-Fructose 6-phosphate + H+  (cytosol)
   Genes: MITSMUL_RS06745

13. Mannitol-1-phosphate 5-dehydrogenase (M1PD), EC 1.1.1.17
   D-Mannitol 1-phosphate + NAD+ <-> D-Fructose 6-phosphate + H+ + NADH  (cytosol)
   Genes: MITSMUL_RS01985

14. Mannose-6-phosphate isomerase (MAN6PI), EC 5.3.1.8
   D-Mannose 6-phosphate <-> D-Fructose 6-phosphate  (cytosol)
   Genes: WP_005841686.1

15. N-acetylmannosamine 6-phosphate epimerase (AMANAPEr), EC 5.1.3.9
   N-Acetyl-D-mannosamine 6-phosphate <-> N-Acetyl-D-glucosamine 6-phosphate  (cytosol)

16. Alcohol dehydrogenase (methanol) (ALCD1), EC 1.1.1.244
   Methanol + NAD+ <-> Formaldehyde + H+ + NADH  (cytosol)
   Genes: MITSMUL_RS06640

17. Alcohol dehydrogenase (glycerol) (ALCD19), EC 1.1.1.72
   D-Glyceraldehyde + H+ + NADH <-> Glycerol + NAD+  (cytosol)
   Genes: MITSMUL_RS06645

18. Glycerol dehydrogenase (GLYCDx), EC 1.1.1.6
   Glycerol + NAD+ -> Dihydroxyacetone + H+ + NADH  (cytosol)
   Genes: WP_005843080.1

19. Alcohol dehydrogenase (butanol) (ALCD4), EC 1.1.1, 1.1.1.-
   NAD+ + Butanol <-> Butanal + H+ + NADH  (cytosol)
   Genes: MITSMUL_RS06640 or MITSMUL_RS06645

20. Aldehyde dehydrogenase (propanal, NADP) (ALDD3y)
   H2O + NADP+ + Propanal -> 2 H+ + NADPH + Propionate (n-C3:0)  (cytosol)
   Genes: WP_040636448.1

21. Acetate-CoA ligase (ADP-forming) (ACCOAL), EC 6.2.1.13
   ATP + CoA + Propionate (n-C3:0) -> ADP + Phosphate + Propanoyl-CoA  (cytosol)

22. Pyruvate synthase (POR3b)
   2-Oxobutanoate + CoA + Ferredoxin (oxidized form 4:2) <-> CO2 + H+ + Propanoyl-CoA + Ferredoxin (reduced form 4:2)  (cytosol)

23. Propanoyl-CoA: succinate CoA-transferase (PPCSCT), EC 2.8.3.1
   Propanoyl-CoA + Succinate -> Propionate (n-C3:0) + Succinyl-CoA  (cytosol)
   Genes: MITSMUL_RS08785

24. Allantoate amidohydrolase (ALLTAMH), EC 3.5.3.9
   Allantoate + 2 H+ + 2 H2O -> CO2 + 2 Ammonium + (-)-Ureidoglycolate  (cytosol)
   Genes: MITSMUL_RS01205 or MITSMUL_RS05060

25. N-acetyl-D-mannosamine kinase (AMANK), EC 2.7.1.60
   N-Acetyl-D-mannosamine + ATP -> N-Acetyl-D-mannosamine 6-phosphate + ADP + H+  (cytosol)
   Genes: MITSMUL_RS05240

26. L-fucose isomerase (ARABDI), EC 5.3.1.3
   D Arabinose <-> D-Ribulose  (cytosol)
   Genes: mutS

27. L-arabinose isomerase (ARAI), EC 5.3.1.4
   L-Arabinose <-> L-Ribulose  (cytosol)
   Genes: araA

28. L-ribulokinase (L-ribulose) (RBK_L1), EC 2.7.1.16
   ATP + L-Ribulose -> ADP + H+ + L-Ribulose 5-phosphate  (cytosol)
   Genes: MITSMUL_RS05230

29. L-ribulose-phosphate 4-epimerase (RBP4E), EC 5.1.3.4
   L-Ribulose 5-phosphate <-> D-Xylulose 5-phosphate  (cytosol)
   Genes: MITSMUL_RS11215

30. 6-phospho-beta-glucosidase (BGLA1)
   H2O + 6pgg c -> D-Glucose 6-phosphate + D-Glucose  (cytosol)
   Genes: MITSMUL_RS04725

31. 3,5-cyclic-nucleotide phosphodiesterase (CDGUNPD)
   H2O + Cyclic diguanosine monophosphate -> H+ + 5-Phosphoguanylyl(3->5)guanosine  (cytosol)
   Genes: MITSMUL_RS12045 or MITSMUL_RS04455 or MITSMUL_RS12105 or MITSMUL_RS07960 or WP_005841758.1 or MITSMUL_RS11305 or MITSMUL_RS12075

32. Deoxyribokinase (DRBK), EC 2.7.1.15
   ATP + Deoxyribose -> 2-Deoxy-D-ribose 5-phosphate + ADP + H+  (cytosol)
   Genes: rbsK

33. Deoxyribose-phosphate aldolase (DRPA), EC 4.1.2.4
   2-Deoxy-D-ribose 5-phosphate -> Acetaldehyde + Glyceraldehyde 3-phosphate  (cytosol)
   Genes: deoC or deoC

34. Aldehyde dehydrogenase (acetaldehyde, NAD) (ALDD2x), EC 1.2.1.5
   Acetaldehyde + H2O + NAD+ -> Acetate + 2 H+ + NADH  (cytosol)
   Genes: WP_040636448.1

35. Aldehyde dehydrogenase (acetaldehyde, NADP) (ALDD2y), EC 1.2.1.5
   Acetaldehyde + H2O + NADP+ -> Acetate + 2 H+ + NADPH  (cytosol)
   Genes: WP_040636448.1

36. Tagatose-bisphosphate aldolase (TGBPA), EC 4.1.2.40
   D-Tagatose 1,6-biphosphate <-> Dihydroxyacetone phosphate + Glyceraldehyde 3-phosphate  (cytosol)

37. Glycerol-3-phosphate dehydrogenase (NADP) (G3PD2), EC 1.1.1.94
   Glycerol 3-phosphate + NADP+ <-> Dihydroxyacetone phosphate + H+ + NADPH  (cytosol)
   Genes: MITSMUL_RS08450

38. Rhamnulose-1-phosphate aldolase (RMPA), EC 4.1.2.19
   L-Rhamnulose 1-phosphate <-> Dihydroxyacetone phosphate + L-Lactaldehyde  (cytosol)
   Genes: rhaD

39. Lactaldehyde dehydrogenase (LCADi), EC 1.2.1.22
   H2O + L-Lactaldehyde + NAD+ -> 2 H+ + L-Lactate + NADH  (cytosol)
   Genes: WP_040636448.1

40. Lacaldehyde reductase (S-propane-1,2-diol forming) (LCARS), EC 1.1.1.77
   H+ + L-Lactaldehyde + NADH <-> (S)-Propane-1,2-diol + NAD+  (cytosol)
   Genes: MITSMUL_RS06640

41. Phosphopentomutase 2 (deoxyribose) (PPM2), EC 5.4.2.7
   2-Deoxy-D-ribose 1-phosphate <-> 2-Deoxy-D-ribose 5-phosphate  (cytosol)
   Genes: MITSMUL_RS04670

42. Beta-fructofuranosidase (FFSD), EC 3.2.1.26
   H2O + Sucrose 6-phosphate -> D-Fructose + D-Glucose 6-phosphate  (cytosol)
   Genes: cobU or MITSMUL_RS05430 or MITSMUL_RS05725

43. Fructose-1-phosphate kinase (FRUK), EC 2.7.1.56
   ATP + D-Fructose 1-phosphate -> ADP + D-Fructose 1,6-bisphosphate + H+  (cytosol)
   Genes: pfkB

44. Glycerol-3-phosphatase (G3PT), EC 3.1.3.21
   Glycerol 3-phosphate + H2O -> Glycerol + Phosphate  (cytosol)
   Genes: MITSMUL_RS04370 or MITSMUL_RS11455

45. L-galactonate oxidoreductase (GALCTLO), EC 1.1.1.
   L-Galactonate + NAD+ -> H+ + NADH + D-Tagaturonate  (cytosol)

46. Glucuronate isomerase (D-galacturonate) (GUI2), EC 5.3.1.12
   D-Galacturonate <-> D-Tagaturonate  (cytosol)
   Genes: uxaC

47. A-galactosidase (melibiose) (GALS3), EC 3.2.1.22
   H2O + Melibiose -> D-Galactose + D-Glucose  (cytosol)
   Genes: MITSMUL_RS07340

48. Galactokinase (GALKr), EC 2.7.1.6
   ATP + D-Galactose <-> ADP + Alpha-D-Galactose 1-phosphate + H+  (cytosol)
   Genes: MITSMUL_RS07280

49. Galactitol-1-phosphate dehydrogenase (GLTPD), EC 1.1.1.251, 1.1.1.
   Galactitol 1-phosphate + NAD+ <-> H+ + NADH + D-Tagatose 6-phosphate  (cytosol)

50. Phosphofructokinase (PFK_2), EC 2.7.1.56
   ATP + D-Tagatose 6-phosphate -> ADP + H+ + D-Tagatose 1,6-biphosphate  (cytosol)
   Genes: pfkA or pfkA

51. Glucuronate isomerase (D-glucuronate) (GUI1), EC 5.3.1.12
   D-Glucuronate <-> D-Fructuronate  (cytosol)
   Genes: uxaC

52. Hydroxypyruvate isomerase (HPYRI), EC 5.3.1.22
   Hydroxypyruvate <-> 2-Hydroxy-3-oxopropanoate  (cytosol)
   Genes: MITSMUL_RS04875

53. Tartronate semialdehyde reductase (TRSARr), EC 1.1.1.60
   2-Hydroxy-3-oxopropanoate + H+ + NADH <-> (R)-Glycerate + NAD+  (cytosol)

54. Hydroxypyruvate reductase (NADH) (HPYRRx), EC 1.1.1.81
   H+ + Hydroxypyruvate + NADH -> (R)-Glycerate + NAD+  (cytosol)
   Genes: MITSMUL_RS01750 or MITSMUL_RS03080 or MITSMUL_RS08750

55. Hydroxypyruvate reductase (NADPH) (HPYRRy), EC 1.1.1.81
   H+ + Hydroxypyruvate + NADPH -> (R)-Glycerate + NADP+  (cytosol)
   Genes: MITSMUL_RS03080

56. Ketoinositol reductase (INOSR)
   Myo-Inositol + NADP+ <-> H+ + NADPH + 2-Inosose  (cytosol)
   Genes: iolG or MITSMUL_RS11420

57. B-galactosidase (LACZ), EC 3.2.1.23
   H2O + Lactose -> D-Galactose + D-Glucose  (cytosol)
   Genes: MITSMUL_RS00340 or lacZ

58. B-galactosidase (LACZpp), EC 3.2.1.23
   H2O + Lactose -> D-Galactose + D-Glucose  (periplasm)

59. Methylmalonyl-CoA decarboxylase (MMCD), EC 4.1.1.9
   H+ + (S)-Methylmalonyl-CoA -> CO2 + Propanoyl-CoA  (cytosol)

60. 2-Oxobutanoate formate lyase (OBTFL), EC 2.3.1.54
   2-Oxobutanoate + CoA -> Formate + Propanoyl-CoA  (cytosol)
   Genes: pflA and pflB

61. Phenylacetate-CoA ligase (PACCOAL), EC 6.2.1.30
   ATP + CoA + Phenylacetic acid -> AMP + Phenylacetyl-CoA + Diphosphate  (cytosol)
   Genes: MITSMUL_RS04160 or MITSMUL_RS09925

62. Phosphoglycolate phosphatase (PGLYCP), EC 3.1.3.18
   2-Phosphoglycolate + H2O -> Glycolate + Phosphate  (cytosol)
   Genes: MITSMUL_RS01300 or WP_005839480.1 or MITSMUL_RS06020

63. Phosphomannomutase (PMANM), EC 5.4.2.8
   D-Mannose 1-phosphate <-> D-Mannose 6-phosphate  (cytosol)
   Genes: glmM or MITSMUL_RS04505

64. Mannose 6-phosphate phosphatase (MN6PP)
   H2O + D-Mannose 6-phosphate -> D-Mannose + Phosphate  (cytosol)
   Genes: MITSMUL_RS04370 or MITSMUL_RS11455

65. Hexokinase (D-mannose:ATP) (HEX4), EC 2.7.1.7
   ATP + D-Mannose -> ADP + H+ + D-Mannose 6-phosphate  (cytosol)
   Genes: MITSMUL_RS06745

66. Phosphopentomutase (PPM), EC 5.4.2, 5.4.2.2, 5.4.2.7
   Alpha-D-Ribose 1-phosphate <-> Alpha-D-Ribose 5-phosphate  (cytosol)
   Genes: MITSMUL_RS04670

67. Ribose 5-phosphate phosphatase (R5PP)
   H2O + Alpha-D-Ribose 5-phosphate -> Phosphate + D-Ribose  (cytosol)
   Genes: MITSMUL_RS04370 or MITSMUL_RS11455

68. Ribokinase (RBK), EC 2.7.1.15
   ATP + D-Ribose -> ADP + H+ + Alpha-D-Ribose 5-phosphate  (cytosol)

69. L-rhamnose isomerase (RMI), EC 5.3.1.14
   L-Rhamnose <-> L-Rhamnulose  (cytosol)
   Genes: WP_005841695.1

70. Rhamnulokinase (RMK), EC 2.7.1.5
   ATP + L-Rhamnulose -> ADP + H+ + L-Rhamnulose 1-phosphate  (cytosol)
   Genes: rhaB

71. Sucrose hydrolyzing enzyme (SUCR), EC 3.2.1.48
   H2O + Sucrose -> D-Fructose + D-Glucose  (cytosol)
   Genes: MITSMUL_RS00040 or cobU or MITSMUL_RS05430 or MITSMUL_RS05725

72. L(+)-tartrate dehydratase (TARTD), EC 4.2.1.32
   L-tartrate -> H2O + Oxaloacetate  (cytosol)
   Genes: ttdB and ttdA

73. UDPglucose 4-epimerase (UDPG4E), EC 5.1.3.2
   UDPglucose <-> UDPgalactose  (cytosol)
   Genes: MITSMUL_RS06085 or galE

74. Xylose isomerase (XYLI1), EC 5.3.1.5
   D-Xylose <-> D-Xylulose  (cytosol)

75. Xylulokinase (XYLK), EC 2.7.1.17
   ATP + D-Xylulose -> ADP + H+ + D-Xylulose 5-phosphate  (cytosol)
   Genes: WP_040635738.1

76. Amylomaltase (maltotriose) (AMALT1), EC 2.4.1.25
   Maltose + Maltotriose -> D-Glucose + Maltotetraose  (cytosol)
   Genes: malQ

77. Amylomaltase (maltotetraose) (AMALT2), EC 2.4.1.25
   Maltose + Maltotetraose -> D-Glucose + Maltopentaose  (cytosol)
   Genes: malQ

78. Amylomaltase (maltopentaose) (AMALT3), EC 2.4.1.25
   Maltose + Maltopentaose -> D-Glucose + Maltohexaose  (cytosol)
   Genes: malQ

79. Amylomaltase (maltohexaose) (AMALT4), EC 2.4.1.25
   Maltose + Maltohexaose -> D-Glucose + Maltoheptaose  (cytosol)
   Genes: malQ

80. Maltodextrin glucosidase (maltoheptaose) (MLTG5), EC 3.2.1.20
   H2O + Maltoheptaose -> D-Glucose + Maltohexaose  (cytosol)
   Genes: MITSMUL_RS00040 or MITSMUL_RS05790

81. Maltodextrin glucosidase (maltohexaose) (MLTG4), EC 3.2.1.20
   H2O + Maltohexaose -> D-Glucose + Maltopentaose  (cytosol)
   Genes: MITSMUL_RS00040 or MITSMUL_RS05790

82. Maltodextrin glucosidase (maltopentaose) (MLTG3), EC 3.2.1.74
   H2O + Maltopentaose -> D-Glucose + Maltotetraose  (cytosol)
   Genes: MITSMUL_RS00040 or MITSMUL_RS05790

83. Maltodextrin glucosidase (maltotetraose) (MLTG2)
   H2O + Maltotetraose -> D-Glucose + Maltotriose  (cytosol)
   Genes: MITSMUL_RS00040 or MITSMUL_RS05790

84. Maltodextrin glucosidase (maltotriose) (MLTG1), EC 3.2.1.20
   H2O + Maltotriose -> D-Glucose + Maltose  (cytosol)
   Genes: MITSMUL_RS00040 or MITSMUL_RS05790

Genes: MITSMUL_RS07420, MITSMUL_RS06255, MITSMUL_RS04725, murQ, nagA, MITSMUL_RS06640, MITSMUL_RS06645, WP_040636448.1, MITSMUL_RS01205, MITSMUL_RS05060, malQ, MITSMUL_RS05240, mutS, araA, MITSMUL_RS12045, MITSMUL_RS04455, MITSMUL_RS12105, MITSMUL_RS07960, WP_005841758.1, MITSMUL_RS11305, MITSMUL_RS12075, rbsK, deoC, MITSMUL_RS04370, MITSMUL_RS11455, cobU, MITSMUL_RS05430, MITSMUL_RS05725, pfkB, MITSMUL_RS08450, nagB, MITSMUL_RS07280, MITSMUL_RS07340, WP_005843080.1, uxaC, MITSMUL_RS06745, MITSMUL_RS04875, MITSMUL_RS01750, MITSMUL_RS03080, MITSMUL_RS08750, iolG, MITSMUL_RS11420, MITSMUL_RS00340, lacZ, MITSMUL_RS01985, WP_005841686.1, MITSMUL_RS00040, MITSMUL_RS05790, pflA, pflB, MITSMUL_RS04160, MITSMUL_RS09925, pfkA, MITSMUL_RS01300, WP_005839480.1, MITSMUL_RS06020, glmM, gpmI, MITSMUL_RS11905, MITSMUL_RS04505, MITSMUL_RS08785, MITSMUL_RS04670, MITSMUL_RS05230, MITSMUL_RS11215, WP_005841695.1, rhaB, rhaD, ttdB, ttdA, treC, MITSMUL_RS06085, galE, WP_040635738.1